Path2Models BMID000000141864: Riboflavin metabolism
Organism: Maricaulis maris (strain MCS10)
13 reactions and 14 genes.
The model assigns no subsystems; reactions are grouped by the KEGG pathway of their KEGG reaction, so a group may be only a fragment of its pathway. Arrows are two-way because the pipeline did not curate directions.

1. ATP:FMN adenylyltransferase (MNXR55426_i), EC 2.7.7.2
   H(+) + ATP + flavin mononucleotide <-> diphosphate(3-) + FAD  (intracellular)
   Genes: Mmar10_0612 or MetaCyc_GHNB_621_MONOMER

2. GTP 7,8-8,9-dihydrolase (diphosphate-forming) (MNXR2835_i), EC 3.5.4.25
   3 H2O + GTP <-> 2 H(+) + diphosphate(3-) + formate + 2,5-diamino-4-hydroxy-6-(5-phosphonatoribosylamino)pyrimidine(3-)  (intracellular)
   Genes: Mmar10_1533 or MetaCyc_GHNB_2763_MONOMER or MetaCyc_GHNB_2767_MONOMER

3. 2,5-Diamino-6-hydroxy-4-(5-phosphoribosylamino)-pyrimidine 2-aminohydrolase (MNXR1583_i), EC 3.5.4.26
   H(+) + H2O + 2,5-diamino-4-hydroxy-6-(5-phosphonatoribosylamino)pyrimidine(3-) <-> NH4(+) + 5-amino-6-(5-phospho-D-ribosylamino)uracil  (intracellular)
   Genes: Mmar10_2499 or MetaCyc_GHNB_2550_MONOMER

4. 5-amino-6-(5-phosphoribitylamino)uracil:NADP+ 1'-oxidoreductase (MNXR745_i), EC 1.1.1.193
   H(+) + 5-amino-6-(5-phospho-D-ribosylamino)uracil + NADPH <-> 5-amino-6-(5-phospho-D-ribitylamino)uracil + NADP(+)  (intracellular)
   Genes: Mmar10_2499 or MetaCyc_GHNB_2550_MONOMER

5. R07280 (MNXR4352_i), EC 3.1.3.-
   5-amino-6-(D-ribitylamino)uracil + phosphate <-> 5-amino-6-(5-phospho-D-ribitylamino)uracil + H2O  (intracellular)

6. FMNH2:NADP+ oxidoreductase (MNXR55424_i), EC 1.5.1.-, 1.5.1.29, 1.5.1.38, 1.5.1.39
   2 H(+) + flavin mononucleotide + NADPH <-> FMNH2 + NADP(+)  (intracellular)
   Genes: MetaCyc_GHNB_1111_MONOMER

7. FMNH2:NAD+ oxidoreductase (MNXR55427_i), EC 1.5.1.-, 1.5.1.29, 1.5.1.39, 1.5.1.41, 1.5.1.42
   2 H(+) + NADH(2-) + flavin mononucleotide <-> FMNH2 + NAD(+)  (intracellular)
   Genes: MetaCyc_GHNB_1159_MONOMER

8. D-ribulose 5-phosphate formate-lyase (L-3,4-dihydroxybutan-2-one 4-phosphate-forming) (MNXR55201_i), EC 4.1.99.12
   H(+) + 1-deoxy-L-glycero-tetrulose 4-phosphate + formate <-> D-ribulose 5-phosphate(2-)  (intracellular)
   Genes: Mmar10_1533 or MetaCyc_GHNB_1565_MONOMER

9. ATP:riboflavin 5'-phosphotransferase (MNXR55877_i), EC 2.7.1.26
   H(+) + flavin mononucleotide + ADP <-> riboflavin + ATP  (intracellular)
   Genes: Mmar10_0612 or MetaCyc_GHNB_621_MONOMER

10. 6,7-Dimethyl-8-(1-D-ribityl)lumazine:6,7-dimethyl-8-(1-D-ribityl)lumazine 2,3-butanediyltransferase (MNXR4584_i), EC 2.5.1.9
   H(+) + riboflavin + 5-amino-6-(D-ribitylamino)uracil <-> H(+) + 2 6,7-dimethyl-8-(1-D-ribityl)lumazine  (intracellular)
   Genes: Mmar10_1534 or MetaCyc_GHNB_1564_MONOMER or MetaCyc_GHNB_1566_MONOMER

11. 5-amino-6-(D-ribitylamino)uracil butanedionetransferase (MNXR55878_i), EC 2.5.1.78, 2.5.1.9
   H(+) + 6,7-dimethyl-8-(1-D-ribityl)lumazine + 2 H2O + phosphate <-> H(+) + 1-deoxy-L-glycero-tetrulose 4-phosphate + 5-amino-6-(D-ribitylamino)uracil  (intracellular)
   Genes: Mmar10_1532 or MetaCyc_GHNB_1564_MONOMER

12. CTP:riboflavin 5'-phosphotransferase (MNXR57281_i), EC 2.7.1.161
   H(+) + CDP + flavin mononucleotide <-> riboflavin + CTP(3-)  (intracellular)
   Genes: Mmar10_0612

13. GTP 8,9-hydrolase (phosphate-forming) (MNXR57056_i), EC 3.5.4.29
   3 H2O + GTP <-> 2 H(+) + 2-amino-5-formylamino-6-(1-D-ribosylamino)pyrimidin-4(3H)-one 5'-phosphate + 2 phosphate  (intracellular)
   Genes: MetaCyc_GHNB_2763_MONOMER or MetaCyc_GHNB_2767_MONOMER

Genes: Mmar10_1533, MetaCyc_GHNB_1565_MONOMER, Mmar10_0612, MetaCyc_GHNB_621_MONOMER, MetaCyc_GHNB_2763_MONOMER, MetaCyc_GHNB_2767_MONOMER, Mmar10_2499, MetaCyc_GHNB_2550_MONOMER, Mmar10_1532, MetaCyc_GHNB_1564_MONOMER, Mmar10_1534, MetaCyc_GHNB_1566_MONOMER, MetaCyc_GHNB_1159_MONOMER, MetaCyc_GHNB_1111_MONOMER